Organism: Saccharomyces cerevisiae
Category: Metabolic

## Description
The biosynthesis of cardiolipin (CL) begins in the endoplasmic reticulum. Glycerone phosphate interacts with an NADPH resulting in the release of NADP and glycerol 3-phosphate. Glycerol 3-phosphate reacts with glycerol-3-phosphate O-acyltransferase resulting in the release of 1-acyl-sn-glycerol 3-phosphate (lysophosphatidic acid or LysoPA). The resulting compound reacts with an acyl-CoA via lysophosphatidate acyltransferase, resulting in the release of a phosphatidic acid (PA or 1,2-diacyl-sn-glycerol 3-phosphate). Phosphatidic acid is transported to the mitochondrial outer membrane. Once in, it gets transported into the mitochondrial inner membrane. The phosphatidic acid reacts with cytidine triphosphate through a phosphatidate cytidyltransferase resulting in the release of a CDP-diacylglycerol (CDP-DG). The resulting compound reacts with a glycerol 3-phosphate through a CDP-diacylglycerol-glycerol-3-phosphate 3-phosphatidyltransferase resulting in the release of cytidine monophosphate and phosphatidylglycerophosphate (PGP). PGP reacts with phosphatidylglycerophosphatase GEP4 resulting in the release of phosphatidylglycerol (PG). PG reacts with a CDP-DG through a cardiolipin synthase resulting in the release of CL and cytidine monophosphate. Cardiolipin remodelling begins with the removal of an acyl chain to form 1-monolysocardiolipin (1-MLCL) via the lipase Cld1p. This is followed by the enzyme Taz1p transferring an acyl chain from a phospholipid (e.g. phosphatidylcholine) to reform cardiolipin.

## Steps
1. Hydrogen Ion + Glycerone phosphate + NADPH => NADP + Glycerol 3-phosphate
2. (2E)-Hexadecenoyl-CoA + Glycerol 3-phosphate => Coenzyme A + 1-palmitoylglycerol 3-phosphate; enzyme: Glycerol-3-phosphate O-acyltransferase (GPT2, SCT1)
3. Palmityl-CoA + 1-palmitoylglycerol 3-phosphate => Coenzyme A + PA(14:0/14:1(11Z)); enzyme: oleoyl-CoA: lysophosphatidate acyltransferase (LOA1, ALE1, TGL4, SLC1, TGL5)
4. Transport: PA(14:0/14:1(11Z)) [Mitochondrial Outer Membrane] => PA(14:0/14:1(11Z)) [Inner Membrane]; transporter: Ups1/Mdm35p heterodimer (UPS1, MDM35)
5. Transport: PA(14:0/14:1(11Z)) [Endoplasmic Reticulum] => PA(14:0/14:1(11Z)) [Mitochondrial Outer Membrane]; transporter: ERMES COMPLEX (MMM1, MDM12, MDM10, MDM34)
6. PA(14:0/14:1(11Z)) + Cytidine triphosphate + Hydrogen Ion => CDP-DG(14:0/14:1(11Z)) + Pyrophosphate; enzyme: Phosphatidate cytidylyltransferase (CDS1, TAM41); EC 2.7.7.41
7. CDP-DG(14:0/14:1(11Z)) + Glycerol 3-phosphate => Cytidine monophosphate + PGP(16:0/16:0) + Hydrogen Ion; enzyme: CDP-diacylglycerol--glycerol-3-phosphate 3-phosphatidyltransferase (PGS1); EC 2.7.8.5
8. Water + PGP(16:0/16:0) => PG(16:0/16:0) + Phosphate; enzyme: Phosphatidylglycerophosphatase GEP4, mitochondrial (GEP4); EC 3.1.3.27
9. PG(16:0/16:0) + CDP-DG(16:0/16:0) => Cytidine monophosphate + CL(14:0/14:1(11Z)/16:0/16:0) + Hydrogen Ion; enzyme: Cardiolipin synthase (CMP-forming) (CRD1); EC 2.7.8.41
10. CL(14:0/14:1(11Z)/16:0/16:0) => CL(14:0/14:1(11Z)/16:0/16:0) (the change is not specified)
11. CL(14:0/14:1(11Z)/16:0/16:0) => 1-MLCL(0:0/16:0/16:0/16:0); enzyme: lipase Cldp1 (CENPK1137D_3078)
12. 1-MLCL(0:0/16:0/16:0/16:0) => 2-MLCL(16:0/16:0/16:0/0:0)
13. 2-MLCL(16:0/16:0/16:0/0:0) => 2-MLCL(16:0/16:0/16:0/0:0) (the change is not specified)
14. 2-MLCL(16:0/16:0/16:0/0:0) => CL(14:0/14:1(11Z)/16:0/16:0); enzyme: transacylase Taz1p (CENPK1137D_1833)

## Proteins
Glycerol-3-phosphate O-acyltransferase 2 (GPT2, P36148); Glycerol-3-phosphate O-acyltransferase 1 (SCT1, P32784); acyl-CoA:lyso-phospholipid acyltransferase (ALE1, Q08548); Probable 1-acyl-sn-glycerol-3-phosphate acyltransferase (SLC1, P33333); Lipase 4 (TGL4, P36165); Lysophosphatidic acid:oleoyl-CoA acyltransferase 1 (LOA1, Q06508); Lipase 5 (TGL5, Q12043); CDP-diacylglycerol--glycerol-3-phosphate 3-phosphatidyltransferase (PGS1, P25578); Phosphatidate cytidylyltransferase, mitochondrial (TAM41, P53230); Phosphatidylglycerophosphatase GEP4, mitochondrial (GEP4, P38812); Protein UPS1, mitochondrial (UPS1, Q05776); Mitochondrial distribution and morphology protein 34 (MDM34, P53083); Phosphatidate cytidylyltransferase (CDS1, P38221); Mitochondrial distribution and morphology protein 35 (MDM35, O60200); Maintenance of mitochondrial morphology protein 1 (MMM1, P41800); Mitochondrial distribution and morphology protein 10 (MDM10, P18409); Mitochondrial distribution and morphology protein 12 (MDM12, Q92328); Cardiolipin synthase (CMP-forming) (CRD1, Q07560); lipase Cldp1 (CENPK1137D_3078, N1P9W4); transacylase Taz1p (CENPK1137D_1833, N1NWI7)

## Metabolites
(2E)-Hexadecenoyl-CoA; 1-MLCL(0:0/16:0/16:0/16:0); 1-palmitoylglycerol 3-phosphate; 2-MLCL(16:0/16:0/16:0/0:0); CDP-DG(14:0/14:1(11Z)); CDP-DG(16:0/16:0); CL(14:0/14:1(11Z)/16:0/16:0); Coenzyme A; Cytidine monophosphate; Cytidine triphosphate; Glycerol 3-phosphate; Glycerone phosphate; Hydrogen Ion; NADP; NADPH; PA(14:0/14:1(11Z)); PG(16:0/16:0); PGP(16:0/16:0); Palmityl-CoA; Phosphate; Pyrophosphate; Water

Pathway: Cardiolipin Biosynthesis CL(14:0/14:1(11Z)/16:0/16:0) (SMP0007477, PW008335)